One subsystem of AGORA 1.03 Gordonia terrae C-6, a genome-scale metabolic model of Gordonia terrae C-6: 29 reactions and 2 genes.

reaction | equation | compartment | EC | gene rule | PMID
3-Deoxy-D-manno-octulosonate synthase | D-Arabinose + pyruvate -> 3-Deoxy-D-manno-2-octulosonate | cytosol | - | unknown gene | -
3-deoxy-manno-octulosonate cytidylyltransferase | CTP + 3-Deoxy-D-manno-2-octulosonate -> CMP-3-deoxy-D-manno-octulosonate + Diphosphate | cytosol | 2.7.7.38 | g.31992.CDS.1348 | -
3-deoxy-D-manno-octulosonic acid transferase | CMP-3-deoxy-D-manno-octulosonate + KDO-lipid IV(A) <-> CMP + proton + KDO(2)-lipid IV(A) | cytosol | - | unknown gene | -
Endotoxin Synthesis (lauroyl transferase) | Dodecanoyl-ACP (n-C12:0ACP) + KDO(2)-lipid IV(A) -> acyl carrier protein + KDO(2)-lipid IV(A) with laurate | cytosol | 2.3.1.241 | unknown gene | -
Endotoxin Synthesis (myristoyl transferase) | KDO(2)-lipid IV(A) with laurate + Myristoyl-ACP (n-C14:0ACP) -> acyl carrier protein + KDO(2)-lipid (A) | cytosol | 2.3.1.243 | unknown gene | -
heptosyltransferase I (LPS core synthesis) | ADP-L-glycero-D-manno-heptose + KDO(2)-lipid (A) -> ADP + proton + heptosyl-kdo2-lipidA | cytosol | 2.4 | unknown gene | -
heptosyltransferase II (LPS core synthesis) | ADP-L-glycero-D-manno-heptose + heptosyl-kdo2-lipidA -> ADP + proton + heptosyl-heptosyl-kdo2-lipidA | cytosol | 2 | unknown gene | -
LPS heptose kinase I (LPS core synthesis) | ATP + heptosyl-heptosyl-kdo2-lipidA -> ADP + proton + phospho-heptosyl-heptosyl-kdo2-lipidA | cytosol | - | unknown gene | -
heptosyltransferase III (LPS core synthesis) | ADP-L-glycero-D-manno-heptose + phospho-heptosyl-heptosyl-kdo2-lipidA -> ADP + proton + heptosyl-phospho-heptosyl-heptosyl-kdo2-lipidA | cytosol | - | unknown gene | -
LPS heptose kinase II (LPS core synthesis) | ATP + heptosyl-phospho-heptosyl-heptosyl-kdo2-lipidA -> ADP + proton + phospho-heptosyl-phospho-heptosyl-heptosyl-kdo2-lipidA | cytosol | - | unknown gene | -
3-deoxy-D-manno-octulosonic acid transferase III (LPS core biosynthesis) | CMP-3-deoxy-D-manno-octulosonate + phospho-heptosyl-phospho-heptosyl-heptosyl-kdo2-lipidA -> CMP + proton + kdo-phospho-heptosyl-phospho-heptosyl-heptosyl-kdo2-lipidA | cytosol | - | unknown gene | -
rhamnosyltransferase I (LPS core biosynthesis) | dTDP-L-rhamnose + kdo-phospho-heptosyl-phospho-heptosyl-heptosyl-kdo2-lipidA -> dTDP + proton + inner core oligosaccharide lipid A (E coli) | cytosol | - | unknown gene | -
glucosyltransferase I (LPS core synthesis) | inner core oligosaccharide lipid A (E coli) + UDPglucose -> glucosyl-inner core oligosaccharide lipid A + proton + UDP | cytosol | - | unknown gene | -
galactosyltransferase I (LPS core synthesis) | glucosyl-inner core oligosaccharide lipid A + UDPglucose -> galactosyl-glucosyl-inner core oligosaccharide lipid A + proton + UDP | cytosol | - | unknown gene | -
glucosyltransferase II (LPS core synthesis) | galactosyl-glucosyl-inner core oligosaccharide lipid A + UDPglucose -> glucosyl-galactosyl-glucosyl-inner core oligosaccharide lipid A + proton + UDP | cytosol | - | unknown gene | -
glucosyltransferase III (LPS core synthesis) | glucosyl-galactosyl-glucosyl-inner core oligosaccharide lipid A + UDPglucose -> glucosyl-glucosyl-galactosyl-glucosyl-inner core oligosaccharide lipid A + proton + UDP | cytosol | - | unknown gene | -
heptosyltransferase IV (LPS core synthesis) | ADP-L-glycero-D-manno-heptose + glucosyl-glucosyl-galactosyl-glucosyl-inner core oligosaccharide lipid A -> ADP + core oligosaccharide lipid A + proton | cytosol | 2.4.1.56 | unknown gene | -
3-deoxy-D-manno-octulosonic acid transferase | CMP-3-deoxy-D-manno-octulosonate + 2,3,23-Tetrakis(beta-hydroxymyristoyl)-D-glucosaminyl-1,6-beta-D-glucosamine 1,4-bisphosphate -> CMP + proton + KDO-lipid IV(A) | cytosol | 2.4.99.12 | unknown gene | -
sedoheptulose 7-phosphate isomerase (reversible) | Sedoheptulose 7-phosphate <-> D-Glycero-D-manno-heptose 7-phosphate | cytosol | - | unknown gene | -
D-glycero-D-manno-heptose 7-phosphate kinase | ATP + D-Glycero-D-manno-heptose 7-phosphate -> ADP + D-Glycero-D-manno-heptose 1,7-bisphosphate + proton | cytosol | - | unknown gene | -
D-glycero-D-manno-heptose 1,7-bisphosphate phosphatase | D-Glycero-D-manno-heptose 1,7-bisphosphate + Water -> D-Glycero-D-manno-heptose 1-phosphate + hydrogenphosphate | cytosol | - | unknown gene | -
D-glycero-D-manno-hepose 1-phosphate adenyltransferase | ATP + D-Glycero-D-manno-heptose 1-phosphate + proton -> ADP-D-glycero-D-manno-heptose + Diphosphate | cytosol | 2.7.7.70 | unknown gene | -
ADP-D-glycero-D-manno-heptose epimerase | ADP-D-glycero-D-manno-heptose -> ADP-L-glycero-D-manno-heptose | cytosol | 5.1.3.20 | unknown gene | -
dTDP-4-dehydrorhamnose reductase, reversible | dTDP-4-dehydro-6-deoxy-L-mannose(2-) + proton + Nicotinamide adenine dinucleotide phosphate - reduced <-> dTDP-L-rhamnose + Nicotinamide adenine dinucleotide phosphate | cytosol | - | ((g.31992.CDS.2511)) or ((g.31992.CDS.2511)) | -
UDP-3-O-acetylglucosamine deacetylase | Water + UDP-3-O-(3-hydroxytetradecanoyl)-N-acetylglucosamine -> acetate + UDP-3-O-(3-hydroxytetradecanoyl)-D-glucosamine | cytosol | 3.5.1.108 | unknown gene | -
UDP-3-O-(3-hydroxymyristoyl)glucosamine acyltransferase | (R)-3-Hydroxytetradecanoyl-[acyl-carrier protein] + UDP-3-O-(3-hydroxytetradecanoyl)-D-glucosamine -> acyl carrier protein + proton + UDP-2,3-bis(3-hydroxytetradecanoyl)glucosamine | cytosol | 2.3.1.191 | unknown gene | -
Lipid A disaccaride synthase | 2,3-Bis(3-hydroxytetradecanoyl)-beta-D-glucosaminyl 1-phosphate + UDP-2,3-bis(3-hydroxytetradecanoyl)glucosamine -> proton + Lipid A Disaccharide + UDP | cytosol | 2.4.1.182 | unknown gene | -
Tetraacyldisaccharide 4kinase | ATP + Lipid A Disaccharide -> ADP + proton + 2,3,23-Tetrakis(beta-hydroxymyristoyl)-D-glucosaminyl-1,6-beta-D-glucosamine 1,4-bisphosphate | cytosol | 2.7.1.130 | unknown gene | -
UDP-sugar hydrolase | Water + UDP-2,3-bis(3-hydroxytetradecanoyl)glucosamine -> 2 proton + 2,3-Bis(3-hydroxytetradecanoyl)-beta-D-glucosaminyl 1-phosphate + UMP | cytosol | 3.6.1.54 | unknown gene | -

Subsystem: Lipopolysaccharide biosynthesis